One subsystem of blankName (saracardoso/Metabolic_Models), a genome-scale metabolic model of Homo sapiens: 4034 reactions and 586 genes (part 4 of 21).

reaction | equation | compartment | EC | gene rule | PMID
MAR06037 | formate [cytosol] + propanoate [extracellular] -> formate [extracellular] + propanoate [cytosol] | several | - | SLC16A8 or SLC16A6 or SLC16A7 or SLC16A3 or SLC16A1 or SLC16A4 or SLC16A5 | 12739169 Closed in the default model.
MAR06039 | butyrate [cytosol] + formate [extracellular] -> butyrate [extracellular] + formate [cytosol] | several | - | SLC16A8 or SLC16A6 or SLC16A7 or SLC16A3 or SLC16A1 or SLC16A4 or SLC16A5 | 12739169 Closed in the default model.
MAR06012 | 2-hydroxybutyrate [cytosol] + butyrate [extracellular] -> 2-hydroxybutyrate [extracellular] + butyrate [cytosol] | several | - | SLC16A8 or SLC16A6 or SLC16A7 or SLC16A3 or SLC16A1 or SLC16A4 or SLC16A5 | 12739169 Closed in the default model.
MAR06043 | butyrate [cytosol] + propanoate [extracellular] -> butyrate [extracellular] + propanoate [cytosol] | several | - | SLC16A8 or SLC16A6 or SLC16A7 or SLC16A3 or SLC16A1 or SLC16A4 or SLC16A5 | 12739169 Closed in the default model.
MAR06048 | butyrate [extracellular] + L-lactate [cytosol] <-> butyrate [cytosol] + L-lactate [extracellular] | several | - | SLC16A8 or SLC16A6 or SLC16A7 or SLC16A3 or SLC16A1 or SLC16A4 or SLC16A5 | 12739169
MAR06051 | butyrate [cytosol] + retinoate [extracellular] -> butyrate [extracellular] + retinoate [cytosol] | several | - | SLC16A8 or SLC16A6 or SLC16A7 or SLC16A3 or SLC16A1 or SLC16A4 or SLC16A5 | 12739169 Closed in the default model.
Butyrate Transport by Smct1 | butyrate [extracellular] + Na+ [extracellular] -> butyrate [cytosol] + Na+ [cytosol] | several | - | SLC5A8 | - Closed in the default model.
Butyrate Mitochondrial Transport via Proton Symport, Reversible | butyrate [cytosol] + H+ [cytosol] <-> H+ [mitochondria] + butyrate [mitochondria] | several | - | SLC16A1 | -
Butyrate Transport via Proton Symport, Reversible | butyrate [extracellular] + H+ [extracellular] <-> butyrate [cytosol] + H+ [cytosol] | several | - | SLC16A1 | 10510291, 11827462, 12739169, 7835905, 8476015, 9508842, 9649795, 9824713
MAR08721 | retinoate [cytosol] -> retinoate [extracellular] | several | - | - | - Closed in the default model.
MAR06013 | 2-hydroxybutyrate [cytosol] + retinoate [extracellular] -> 2-hydroxybutyrate [extracellular] + retinoate [cytosol] | several | - | SLC16A8 or SLC16A6 or SLC16A7 or SLC16A3 or SLC16A1 or SLC16A4 or SLC16A5 | 12739169 Closed in the default model.
MAR08722 | retinoate [cytosol] -> retinoate [endoplasmic reticulum] | several | - | - | -
MAR06049 | L-lactate [cytosol] + retinoate [extracellular] -> L-lactate [extracellular] + retinoate [cytosol] | several | - | SLC16A8 or SLC16A6 or SLC16A7 or SLC16A3 or SLC16A1 or SLC16A4 or SLC16A5 | 12739169 Closed in the default model.
MAR06011 | 2-hydroxybutyrate [cytosol] + L-lactate [extracellular] -> 2-hydroxybutyrate [extracellular] + L-lactate [cytosol] | several | - | SLC16A8 or SLC16A6 or SLC16A7 or SLC16A3 or SLC16A1 or SLC16A4 or SLC16A5 | 12739169 Closed in the default model.
MAR06042 | L-lactate [cytosol] + propanoate [extracellular] -> L-lactate [extracellular] + propanoate [cytosol] | several | - | SLC16A8 or SLC16A6 or SLC16A7 or SLC16A3 or SLC16A1 or SLC16A4 or SLC16A5 | 12739169 Closed in the default model.
MAR06050 | (R)-3-hydroxybutanoate [cytosol] + L-lactate [extracellular] -> (R)-3-hydroxybutanoate [extracellular] + L-lactate [cytosol] | several | - | SLC16A8 or SLC16A6 or SLC16A7 or SLC16A3 or SLC16A1 or SLC16A4 or SLC16A5 | 12739169 Closed in the default model.
MAR09622 | L-lactate [cytosol] + urate [extracellular] -> L-lactate [extracellular] + urate [cytosol] | several | - | SLC22A12 | - Closed in the default model.
MAR08515 | L-lactate [extracellular] + Na+ [extracellular] -> L-lactate [cytosol] + Na+ [cytosol] | several | - | SLC5A8 | - Closed in the default model.
MAR05411 | H+ [cytosol] + L-lactate [cytosol] <-> H+ [mitochondria] + L-lactate [mitochondria] | several | - | SLC16A1 | 12811560, 18305372
MAR03007 | H+ [cytosol] + L-lactate [cytosol] <-> H+ [peroxisome] + L-lactate [peroxisome] | several | - | SLC16A1 | 12739169, 18305372
Lactate Transport | L-lactate [peroxisome] -> L-lactate [cytosol] | several | - | - | 17173541 Closed in the default model.
Transport of L-Lactate via Diffusion, Mitochondrial | L-lactate [cytosol] -> L-lactate [mitochondria] | several | 2.3.1.21 | AQP9 | 12096044, 16126913, 9733774 Closed in the default model.
Transport of 15-Keto-Prostaglandin F2A, Lactate Antiport | L-lactate [extracellular] + 15-Keto-Prostaglandin F2A [cytosol] <-> L-lactate [cytosol] + 15-Keto-Prostaglandin F2A [extracellular] | several | 3.1.1.4 | - | 11997326
Transport of Prostaglandin E3, Lactate Antiport | L-lactate [extracellular] + prostaglandin E3 [cytosol] <-> L-lactate [cytosol] + prostaglandin E3 [extracellular] | several | - | - | 11997326
Transport of 6-Oxo-Prostaglandin F1Alpha, Lactate Antiport | 6-oxo-prostaglandin F1alpha [cytosol] + L-lactate [extracellular] <-> L-lactate [cytosol] + 6-oxo-prostaglandin F1alpha [extracellular] | several | - | - | 11997326
Transport of 15-Deoxy-Pgd2, Antiport with Lactate | 15-deoxy-PGD2 [cytosol] + L-lactate [extracellular] <-> L-lactate [cytosol] + 15-deoxy-PGD2 [extracellular] | several | - | - | 11997326
MAR06193 | glutathionyl-leukotriene C4 [cytosol] + HCO3- [cytosol] + prostaglandin E3 [extracellular] -> glutathionyl-leukotriene C4 [extracellular] + HCO3- [extracellular] + prostaglandin E3 [cytosol] | several | - | SLCO1B1 | 14579113, 11076396 Closed in the default model.
MAR06269 | prostaglandin E3 [cytosol] -> prostaglandin E3 [extracellular] | several | - | - | 12883891, 12856180, 11023036, 1554704, 18021224, 4553030, 793184, 8725559, 8781017, 12739169 Closed in the default model.
MAR06194 | HCO3- [cytosol] + prostaglandin E3 [extracellular] + S-glutathionyl-2-4-dinitrobenzene [cytosol] -> HCO3- [extracellular] + prostaglandin E3 [cytosol] + S-glutathionyl-2-4-dinitrobenzene [extracellular] | several | - | SLCO1B1 | 14579113, 11076396 Closed in the default model.
Transport of Prostaglandin E3, Intracellular | prostaglandin E3 [nucleus] <-> prostaglandin E3 [cytosol] | several | - | - | -
MAR06195 | HCO3- [cytosol] + prostaglandin E3 [extracellular] + S-glutathionyl-ethacrynic acid [cytosol] -> HCO3- [extracellular] + prostaglandin E3 [cytosol] + S-glutathionyl-ethacrynic acid [extracellular] | several | - | SLCO1B1 | 14579113, 11076396 Closed in the default model.
MAR06234 | GSH [cytosol] + HCO3- [cytosol] + prostaglandin E3 [extracellular] -> GSH [extracellular] + HCO3- [extracellular] + prostaglandin E3 [cytosol] | several | - | SLCO2A1 | 11076394, 11076396, 14579113 Closed in the default model.
Transport of Prostaglandin J2, Lactate Antiport | L-lactate [extracellular] + prostaglandin J2 [cytosol] -> L-lactate [cytosol] + prostaglandin J2 [extracellular] | several | - | - | 11997326 Closed in the default model.
Transport of Prostaglandin J2, Diffusion | prostaglandin J2 [cytosol] <-> prostaglandin J2 [extracellular] | several | - | - | -
MAR05446 | ATP [cytosol] + H2O [cytosol] + urate [cytosol] -> ADP [cytosol] + H+ [cytosol] + Pi [cytosol] + urate [extracellular] | several | - | ABCC4 | 16586096
MAR09198 | urate [extracellular] -> urate [cytosol] | several | - | SLC2A9 | - Closed in the default model.
Propionate Transport, Diffusion | propanoate [cytosol] -> propanoate [mitochondria] | several | - | - | 8135845 Closed in the default model.
MAR06053 | (R)-3-hydroxybutanoate [cytosol] + retinoate [extracellular] -> (R)-3-hydroxybutanoate [extracellular] + retinoate [cytosol] | several | - | SLC16A8 or SLC16A6 or SLC16A7 or SLC16A3 or SLC16A1 or SLC16A4 or SLC16A5 | 12739169 Closed in the default model.
MAR06529 | chloride [extracellular] + 2 formate [cytosol] -> chloride [cytosol] + 2 formate [extracellular] | several | - | SLC26A4 | - Closed in the default model.
MAR06041 | (R)-3-hydroxybutanoate [cytosol] + formate [extracellular] -> (R)-3-hydroxybutanoate [extracellular] + formate [cytosol] | several | - | SLC16A8 or SLC16A6 or SLC16A7 or SLC16A3 or SLC16A1 or SLC16A4 or SLC16A5 | 12739169 Closed in the default model.
MAR08670 | 2 chloride [extracellular] + formate [cytosol] -> 2 chloride [cytosol] + formate [extracellular] | several | - | SLC26A6 | - Closed in the default model.
MAR04944 | formate [cytosol] <-> formate [mitochondria] | several | - | SLC19A1 | 11300510, 16171773, 18288723, 3768436, 911815
MAR08871 | formate [cytosol] <-> formate [nucleus] | several | - | - | -
MAR04942 | formate [cytosol] <-> formate [endoplasmic reticulum] | several | - | SLC19A1 | 11300510, 16171773, 18288723, 3768436, 911815
MAR06168 | HCO3- [cytosol] + prostaglandin A2 [extracellular] + S-glutathionyl-ethacrynic acid [cytosol] -> HCO3- [extracellular] + prostaglandin A2 [cytosol] + S-glutathionyl-ethacrynic acid [extracellular] | several | - | SLCO1B1 | 14579113, 11076396 Closed in the default model.
MAR06225 | GSH [cytosol] + HCO3- [cytosol] + prostaglandin A2 [extracellular] -> GSH [extracellular] + HCO3- [extracellular] + prostaglandin A2 [cytosol] | several | - | SLCO2A1 | 11076394, 11076396, 14579113 Closed in the default model.
MAR06169 | glutathionyl-leukotriene C4 [cytosol] + HCO3- [cytosol] + prostaglandin B1 [extracellular] -> glutathionyl-leukotriene C4 [extracellular] + HCO3- [extracellular] + prostaglandin B1 [cytosol] | several | - | SLCO1B1 | 14579113, 11076396 Closed in the default model.
MAR06261 | prostaglandin B1 [cytosol] -> prostaglandin B1 [extracellular] | several | - | SLC22A10 | 12883891, 12856180, 11023036, 1554704, 18021224, 4553030, 793184, 8725559, 8781017, 12739169 Closed in the default model.
MAR06170 | HCO3- [cytosol] + prostaglandin B1 [extracellular] + S-glutathionyl-2-4-dinitrobenzene [cytosol] -> HCO3- [extracellular] + prostaglandin B1 [cytosol] + S-glutathionyl-2-4-dinitrobenzene [extracellular] | several | - | SLCO1B1 | 14579113, 11076396 Closed in the default model.
MAR06171 | HCO3- [cytosol] + prostaglandin B1 [extracellular] + S-glutathionyl-ethacrynic acid [cytosol] -> HCO3- [extracellular] + prostaglandin B1 [cytosol] + S-glutathionyl-ethacrynic acid [extracellular] | several | - | SLCO1B1 | 14579113, 11076396 Closed in the default model.
MAR06226 | GSH [cytosol] + HCO3- [cytosol] + prostaglandin B1 [extracellular] -> GSH [extracellular] + HCO3- [extracellular] + prostaglandin B1 [cytosol] | several | - | SLCO2A1 | 11076394, 11076396, 14579113 Closed in the default model.
MAR06175 | glutathionyl-leukotriene C4 [cytosol] + HCO3- [cytosol] + prostaglandin C1 [extracellular] -> glutathionyl-leukotriene C4 [extracellular] + HCO3- [extracellular] + prostaglandin C1 [cytosol] | several | - | SLCO1B1 | 14579113, 11076396 Closed in the default model.
MAR06263 | prostaglandin C1 [cytosol] -> prostaglandin C1 [extracellular] | several | - | SLC22A10 | 12883891, 12856180, 11023036, 1554704, 18021224, 4553030, 793184, 8725559, 8781017, 12739169 Closed in the default model.
MAR06176 | HCO3- [cytosol] + prostaglandin C1 [extracellular] + S-glutathionyl-2-4-dinitrobenzene [cytosol] -> HCO3- [extracellular] + prostaglandin C1 [cytosol] + S-glutathionyl-2-4-dinitrobenzene [extracellular] | several | - | SLCO1B1 | 14579113, 11076396 Closed in the default model.
MAR06177 | HCO3- [cytosol] + prostaglandin C1 [extracellular] + S-glutathionyl-ethacrynic acid [cytosol] -> HCO3- [extracellular] + prostaglandin C1 [cytosol] + S-glutathionyl-ethacrynic acid [extracellular] | several | - | SLCO1B1 | 14579113, 11076396 Closed in the default model.
MAR06228 | GSH [cytosol] + HCO3- [cytosol] + prostaglandin C1 [extracellular] -> GSH [extracellular] + HCO3- [extracellular] + prostaglandin C1 [cytosol] | several | - | SLCO2A1 | 11076394, 11076396, 14579113 Closed in the default model.
MAR06178 | glutathionyl-leukotriene C4 [cytosol] + HCO3- [cytosol] + prostaglandin C2 [extracellular] -> glutathionyl-leukotriene C4 [extracellular] + HCO3- [extracellular] + prostaglandin C2 [cytosol] | several | - | SLCO1B1 | 14579113, 11076396 Closed in the default model.
MAR06264 | prostaglandin C2 [cytosol] -> prostaglandin C2 [extracellular] | several | - | SLC22A10 | 12883891, 12856180, 11023036, 1554704, 18021224, 4553030, 793184, 8725559, 8781017, 12739169 Closed in the default model.
MAR06179 | HCO3- [cytosol] + prostaglandin C2 [extracellular] + S-glutathionyl-2-4-dinitrobenzene [cytosol] -> HCO3- [extracellular] + prostaglandin C2 [cytosol] + S-glutathionyl-2-4-dinitrobenzene [extracellular] | several | - | SLCO1B1 | 14579113, 11076396 Closed in the default model.
MAR06180 | HCO3- [cytosol] + prostaglandin C2 [extracellular] + S-glutathionyl-ethacrynic acid [cytosol] -> HCO3- [extracellular] + prostaglandin C2 [cytosol] + S-glutathionyl-ethacrynic acid [extracellular] | several | - | SLCO1B1 | 14579113, 11076396 Closed in the default model.
MAR06229 | GSH [cytosol] + HCO3- [cytosol] + prostaglandin C2 [extracellular] -> GSH [extracellular] + HCO3- [extracellular] + prostaglandin C2 [cytosol] | several | - | SLCO2A1 | 11076394, 11076396, 14579113 Closed in the default model.
MAR06181 | glutathionyl-leukotriene C4 [cytosol] + HCO3- [cytosol] + prostaglandin D1 [extracellular] -> glutathionyl-leukotriene C4 [extracellular] + HCO3- [extracellular] + prostaglandin D1 [cytosol] | several | - | SLCO1B1 | 14579113, 11076396 Closed in the default model.
MAR06265 | prostaglandin D1 [cytosol] -> prostaglandin D1 [extracellular] | several | - | SLC22A10 | 12883891, 12856180, 11023036, 1554704, 18021224, 4553030, 793184, 8725559, 8781017, 12739169 Closed in the default model.
MAR06182 | HCO3- [cytosol] + prostaglandin D1 [extracellular] + S-glutathionyl-2-4-dinitrobenzene [cytosol] -> HCO3- [extracellular] + prostaglandin D1 [cytosol] + S-glutathionyl-2-4-dinitrobenzene [extracellular] | several | - | SLCO1B1 | 14579113, 11076396 Closed in the default model.
MAR06183 | HCO3- [cytosol] + prostaglandin D1 [extracellular] + S-glutathionyl-ethacrynic acid [cytosol] -> HCO3- [extracellular] + prostaglandin D1 [cytosol] + S-glutathionyl-ethacrynic acid [extracellular] | several | - | SLCO1B1 | 14579113, 11076396 Closed in the default model.
MAR06230 | GSH [cytosol] + HCO3- [cytosol] + prostaglandin D1 [extracellular] -> GSH [extracellular] + HCO3- [extracellular] + prostaglandin D1 [cytosol] | several | - | SLCO2A1 | 11076394, 11076396, 14579113 Closed in the default model.
MAR06184 | glutathionyl-leukotriene C4 [cytosol] + HCO3- [cytosol] + prostaglandin D2 [extracellular] -> glutathionyl-leukotriene C4 [extracellular] + HCO3- [extracellular] + prostaglandin D2 [cytosol] | several | - | SLCO1B1 | 14579113, 11076396 Closed in the default model.
MAR06187 | glutathionyl-leukotriene C4 [cytosol] + HCO3- [cytosol] + prostaglandin D3 [extracellular] -> glutathionyl-leukotriene C4 [extracellular] + HCO3- [extracellular] + prostaglandin D3 [cytosol] | several | - | SLCO1B1 | 14579113, 11076396 Closed in the default model.
MAR06267 | prostaglandin D3 [cytosol] -> prostaglandin D3 [extracellular] | several | - | SLC22A10 | 12883891, 12856180, 11023036, 1554704, 18021224, 4553030, 793184, 8725559, 8781017, 12739169 Closed in the default model.
MAR06188 | HCO3- [cytosol] + prostaglandin D3 [extracellular] + S-glutathionyl-2-4-dinitrobenzene [cytosol] -> HCO3- [extracellular] + prostaglandin D3 [cytosol] + S-glutathionyl-2-4-dinitrobenzene [extracellular] | several | - | SLCO1B1 | 14579113, 11076396 Closed in the default model.
MAR06189 | HCO3- [cytosol] + prostaglandin D3 [extracellular] + S-glutathionyl-ethacrynic acid [cytosol] -> HCO3- [extracellular] + prostaglandin D3 [cytosol] + S-glutathionyl-ethacrynic acid [extracellular] | several | - | SLCO1B1 | 14579113, 11076396 Closed in the default model.
MAR06232 | GSH [cytosol] + HCO3- [cytosol] + prostaglandin D3 [extracellular] -> GSH [extracellular] + HCO3- [extracellular] + prostaglandin D3 [cytosol] | several | - | SLCO2A1 | 11076394, 11076396, 14579113 Closed in the default model.
MAR06190 | glutathionyl-leukotriene C4 [cytosol] + HCO3- [cytosol] + prostaglandin E1 [extracellular] -> glutathionyl-leukotriene C4 [extracellular] + HCO3- [extracellular] + prostaglandin E1 [cytosol] | several | - | SLCO1B1 | 14579113, 11076396 Closed in the default model.
MAR08934 | ATP [cytosol] + H2O [cytosol] + prostaglandin E1 [cytosol] -> ADP [cytosol] + H+ [cytosol] + Pi [cytosol] + prostaglandin E1 [extracellular] | several | - | ABCC4 | - Closed in the default model.
MAR06191 | HCO3- [cytosol] + prostaglandin E1 [extracellular] + S-glutathionyl-2-4-dinitrobenzene [cytosol] -> HCO3- [extracellular] + prostaglandin E1 [cytosol] + S-glutathionyl-2-4-dinitrobenzene [extracellular] | several | - | SLCO1B1 | 14579113, 11076396 Closed in the default model.
MAR06192 | HCO3- [cytosol] + prostaglandin E1 [extracellular] + S-glutathionyl-ethacrynic acid [cytosol] -> HCO3- [extracellular] + prostaglandin E1 [cytosol] + S-glutathionyl-ethacrynic acid [extracellular] | several | - | SLCO1B1 | 14579113, 11076396 Closed in the default model.
MAR06233 | GSH [cytosol] + HCO3- [cytosol] + prostaglandin E1 [extracellular] -> GSH [extracellular] + HCO3- [extracellular] + prostaglandin E1 [cytosol] | several | - | SLCO2A1 | 11076394, 11076396, 14579113 Closed in the default model.
MAR06268 | prostaglandin E1 [extracellular] -> prostaglandin E1 [cytosol] | several | - | SLCO2A1 or SLCO3A1 | 12883891, 12856180, 11023036, 1554704, 18021224, 4553030, 793184, 8725559, 8781017, 12739169
MAR08933 | HCO3- [cytosol] + prostaglandin E1 [extracellular] -> HCO3- [extracellular] + prostaglandin E1 [cytosol] | several | - | SLCO2A1 | - Closed in the default model.
MAR06199 | glutathionyl-leukotriene C4 [cytosol] + HCO3- [cytosol] + prostaglandin F2alpha [extracellular] -> glutathionyl-leukotriene C4 [extracellular] + HCO3- [extracellular] + prostaglandin F2alpha [cytosol] | several | - | SLCO1B1 | 14579113, 11076396 Closed in the default model.
MAR06202 | glutathionyl-leukotriene C4 [cytosol] + HCO3- [cytosol] + prostaglandin F2beta [extracellular] -> glutathionyl-leukotriene C4 [extracellular] + HCO3- [extracellular] + prostaglandin F2beta [cytosol] | several | - | SLCO1B1 | 14579113, 11076396 Closed in the default model.
MAR06271 | prostaglandin F2beta [cytosol] -> prostaglandin F2beta [extracellular] | several | - | SLC22A10 | 12883891, 12856180, 11023036, 1554704, 18021224, 4553030, 793184, 8725559, 8781017, 12739169 Closed in the default model.
MAR06203 | HCO3- [cytosol] + prostaglandin F2beta [extracellular] + S-glutathionyl-2-4-dinitrobenzene [cytosol] -> HCO3- [extracellular] + prostaglandin F2beta [cytosol] + S-glutathionyl-2-4-dinitrobenzene [extracellular] | several | - | SLCO1B1 | 14579113, 11076396 Closed in the default model.
MAR06204 | HCO3- [cytosol] + prostaglandin F2beta [extracellular] + S-glutathionyl-ethacrynic acid [cytosol] -> HCO3- [extracellular] + prostaglandin F2beta [cytosol] + S-glutathionyl-ethacrynic acid [extracellular] | several | - | SLCO1B1 | 14579113, 11076396 Closed in the default model.
MAR06237 | GSH [cytosol] + HCO3- [cytosol] + prostaglandin F2beta [extracellular] -> GSH [extracellular] + HCO3- [extracellular] + prostaglandin F2beta [cytosol] | several | - | SLCO2A1 | 11076394, 11076396, 14579113 Closed in the default model.
MAR06205 | glutathionyl-leukotriene C4 [cytosol] + HCO3- [cytosol] + prostaglandin G2 [extracellular] -> glutathionyl-leukotriene C4 [extracellular] + HCO3- [extracellular] + prostaglandin G2 [cytosol] | several | - | SLCO1B1 | 14579113, 11076396 Closed in the default model.
MAR06272 | prostaglandin G2 [cytosol] -> prostaglandin G2 [extracellular] | several | - | SLC22A10 | 12883891, 12856180, 11023036, 1554704, 18021224, 4553030, 793184, 8725559, 8781017, 12739169 Closed in the default model.
MAR06206 | HCO3- [cytosol] + prostaglandin G2 [extracellular] + S-glutathionyl-2-4-dinitrobenzene [cytosol] -> HCO3- [extracellular] + prostaglandin G2 [cytosol] + S-glutathionyl-2-4-dinitrobenzene [extracellular] | several | - | SLCO1B1 | 14579113, 11076396 Closed in the default model.
MAR01306 | prostaglandin G2 [cytosol] -> prostaglandin G2 [endoplasmic reticulum] | several | - | - | - Closed in the default model.
MAR06207 | HCO3- [cytosol] + prostaglandin G2 [extracellular] + S-glutathionyl-ethacrynic acid [cytosol] -> HCO3- [extracellular] + prostaglandin G2 [cytosol] + S-glutathionyl-ethacrynic acid [extracellular] | several | - | SLCO1B1 | 14579113, 11076396 Closed in the default model.
MAR06238 | GSH [cytosol] + HCO3- [cytosol] + prostaglandin G2 [extracellular] -> GSH [extracellular] + HCO3- [extracellular] + prostaglandin G2 [cytosol] | several | - | SLCO2A1 | 11076394, 11076396, 14579113 Closed in the default model.
MAR06208 | glutathionyl-leukotriene C4 [cytosol] + HCO3- [cytosol] + prostaglandin H2 [extracellular] -> glutathionyl-leukotriene C4 [extracellular] + HCO3- [extracellular] + prostaglandin H2 [cytosol] | several | - | SLCO1B1 | 14579113, 11076396 Closed in the default model.
MAR06273 | prostaglandin H2 [cytosol] -> prostaglandin H2 [extracellular] | several | - | SLC22A10 | 12883891, 12856180, 11023036, 1554704, 18021224, 4553030, 793184, 8725559, 8781017, 12739169 Closed in the default model.
MAR06209 | HCO3- [cytosol] + prostaglandin H2 [extracellular] + S-glutathionyl-2-4-dinitrobenzene [cytosol] -> HCO3- [extracellular] + prostaglandin H2 [cytosol] + S-glutathionyl-2-4-dinitrobenzene [extracellular] | several | - | SLCO1B1 | 14579113, 11076396 Closed in the default model.
MAR01311 | prostaglandin H2 [cytosol] -> prostaglandin H2 [endoplasmic reticulum] | several | - | - | - Closed in the default model.
MAR06210 | HCO3- [cytosol] + prostaglandin H2 [extracellular] + S-glutathionyl-ethacrynic acid [cytosol] -> HCO3- [extracellular] + prostaglandin H2 [cytosol] + S-glutathionyl-ethacrynic acid [extracellular] | several | - | SLCO1B1 | 14579113, 11076396 Closed in the default model.
MAR06239 | GSH [cytosol] + HCO3- [cytosol] + prostaglandin H2 [extracellular] -> GSH [extracellular] + HCO3- [extracellular] + prostaglandin H2 [cytosol] | several | - | SLCO2A1 | 11076394, 11076396, 14579113 Closed in the default model.
MAR08936 | HCO3- [cytosol] + prostaglandin H2 [extracellular] -> HCO3- [extracellular] + prostaglandin H2 [cytosol] | several | - | SLCO2A1 | - Closed in the default model.
MAR06211 | glutathionyl-leukotriene C4 [cytosol] + HCO3- [cytosol] + prostaglandin I2 [extracellular] -> glutathionyl-leukotriene C4 [extracellular] + HCO3- [extracellular] + prostaglandin I2 [cytosol] | several | - | SLCO1B1 | 14579113, 11076396 Closed in the default model.
MAR06274 | prostaglandin I2 [cytosol] -> prostaglandin I2 [extracellular] | several | - | SLC22A10 | 12883891, 12856180, 11023036, 1554704, 18021224, 4553030, 793184, 8725559, 8781017, 12739169 Closed in the default model.
MAR06212 | HCO3- [cytosol] + prostaglandin I2 [extracellular] + S-glutathionyl-2-4-dinitrobenzene [cytosol] -> HCO3- [extracellular] + prostaglandin I2 [cytosol] + S-glutathionyl-2-4-dinitrobenzene [extracellular] | several | - | SLCO1B1 | 14579113, 11076396 Closed in the default model.
MAR01309 | prostaglandin I2 [cytosol] -> prostaglandin I2 [endoplasmic reticulum] | several | - | - | - Closed in the default model.
Formation of Prostaglandin I2 | prostaglandin I2 -> 15-Keto-Prostaglandin F2A | cytosol | - | - | 21962087 Closed in the default model.
MAR06213 | HCO3- [cytosol] + prostaglandin I2 [extracellular] + S-glutathionyl-ethacrynic acid [cytosol] -> HCO3- [extracellular] + prostaglandin I2 [cytosol] + S-glutathionyl-ethacrynic acid [extracellular] | several | - | SLCO1B1 | 14579113, 11076396 Closed in the default model.
MAR06240 | GSH [cytosol] + HCO3- [cytosol] + prostaglandin I2 [extracellular] -> GSH [extracellular] + HCO3- [extracellular] + prostaglandin I2 [cytosol] | several | - | SLCO2A1 | 11076394, 11076396, 14579113 Closed in the default model.
MAR08937 | HCO3- [cytosol] + prostaglandin I2 [extracellular] -> HCO3- [extracellular] + prostaglandin I2 [cytosol] | several | - | - | - Closed in the default model.
Resistance-Nodulation-Cell Division (Rnd) Tcdb:2.A.60.1.14 | glutathionyl-leukotriene C4 [cytosol] + HCO3- [cytosol] + Chenodeoxycholate [extracellular] -> glutathionyl-leukotriene C4 [extracellular] + HCO3- [extracellular] + Chenodeoxycholate [cytosol] | several | - | SLCO1A2 | 11076394, 11076396, 14579113 Closed in the default model.
ATP-Binding Cassette (ABC) Tcdb:3.A.1.208.2 | ATP [cytosol] + H2O [cytosol] + Chenodeoxycholate [cytosol] -> ADP [cytosol] + H+ [cytosol] + Pi [cytosol] + Chenodeoxycholate [extracellular] | several | - | ABCC2 | 14716480, 15209530, 15297262 Closed in the default model.
Glycoside-Pentoside-Hexuronide (Gph):Cation Symporter Tcdb:2.A.28.1.1 | 2 Na+ [extracellular] + Chenodeoxycholate [extracellular] -> 2 Na+ [cytosol] + Chenodeoxycholate [cytosol] | several | - | SLC10A1 | 11076396, 11819755, 17404808, 6384004 Closed in the default model.
Facilitated Diffusion | Chenodeoxycholate [cytosol] -> Chenodeoxycholate [endoplasmic reticulum] | several | - | - | 15975683 Closed in the default model.
Formation of Sulfochenodeoxycholate | PAPS + Chenodeoxycholate -> H+ + PAP + sulfochenodeoxycholate | cytosol | - | SULT2A1 | 19131563, 16949895 Closed in the default model.
Resistance-Nodulation-Cell Division (Rnd) Tcdb:2.A.60.1.14 | HCO3- [cytosol] + S-glutathionyl-2-4-dinitrobenzene [cytosol] + Chenodeoxycholate [extracellular] -> HCO3- [extracellular] + S-glutathionyl-2-4-dinitrobenzene [extracellular] + Chenodeoxycholate [cytosol] | several | - | SLCO1A2 | 11076394, 11076396, 14579113 Closed in the default model.
Resistance-Nodulation-Cell Division (Rnd) Tcdb:2.A.60.1.14 | HCO3- [cytosol] + S-glutathionyl-ethacrynic acid [cytosol] + Chenodeoxycholate [extracellular] -> HCO3- [extracellular] + S-glutathionyl-ethacrynic acid [extracellular] + Chenodeoxycholate [cytosol] | several | - | SLCO1A2 | 11076394, 11076396, 14579113
Resistance-Nodulation-Cell Division (Rnd) Tcdb:2.A.60.1.5 | glutathionyl-leukotriene C4 [cytosol] + HCO3- [cytosol] + 10-HETE [extracellular] -> 10-HETE [cytosol] + glutathionyl-leukotriene C4 [extracellular] + HCO3- [extracellular] | several | - | SLCO1B1 | 11076396, 14579113 Closed in the default model.
Organic Anion Transporter 5 Utilized Transport | 10-HETE [extracellular] <-> 10-HETE [cytosol] | several | - | SLC22A10 | 11023036, 12739169, 12856180, 12883891, 1554704, 18021224, 4553030, 793184, 8725559, 8781017
Transport of W-Hydroxyl Arachidonic Acid, Active Transport | 10-HETE [cytosol] + ATP [cytosol] + H2O [cytosol] -> ADP [cytosol] + H+ [cytosol] + Pi [cytosol] + 10-HETE [extracellular] | several | - | - | 24653705, 9831619, 5555776, 23104810 Closed in the default model.
Resistance-Nodulation-Cell Division (Rnd) Tcdb:2.A.60.1.5 | HCO3- [cytosol] + S-glutathionyl-2-4-dinitrobenzene [cytosol] + 10-HETE [extracellular] -> 10-HETE [cytosol] + HCO3- [extracellular] + S-glutathionyl-2-4-dinitrobenzene [extracellular] | several | - | SLCO1B1 | 11076396, 14579113 Closed in the default model.
Transport of W-Hydroxyl Arachidonic Acid, Diffusion | 10-HETE [cytosol] -> 10-HETE [extracellular] | several | - | - | - Closed in the default model.
Resistance-Nodulation-Cell Division (Rnd) Tcdb:2.A.60.1.5 | HCO3- [cytosol] + S-glutathionyl-ethacrynic acid [cytosol] + 10-HETE [extracellular] -> 10-HETE [cytosol] + HCO3- [extracellular] + S-glutathionyl-ethacrynic acid [extracellular] | several | - | SLCO1B1 | 11076396, 14579113 Closed in the default model.
Resistance-Nodulation-Cell Division (Rnd) Tcdb:2.A.60.1.2 | GSH [cytosol] + HCO3- [cytosol] + 10-HETE [extracellular] -> 10-HETE [cytosol] + GSH [extracellular] + HCO3- [extracellular] | several | - | SLCO2A1 | 11076394, 11076396, 14579113 Closed in the default model.
MAR06134 | dehydroepiandrosterone sulfate [extracellular] + HCO3- [cytosol] + S-glutathionyl-2-4-dinitrobenzene [cytosol] -> dehydroepiandrosterone sulfate [cytosol] + HCO3- [extracellular] + S-glutathionyl-2-4-dinitrobenzene [extracellular] | several | - | SLCO1B1 | 14579113, 11076396 Closed in the default model.
MAR06249 | dehydroepiandrosterone sulfate [extracellular] -> dehydroepiandrosterone sulfate [cytosol] | several | - | ABCC11 or SLCO2B1 | 12883891, 12856180, 11023036, 1554704, 18021224, 4553030, 793184, 8725559, 8781017, 12739169 Closed in the default model.
MAR08847 | dehydroepiandrosterone sulfate [extracellular] + HCO3- [cytosol] -> dehydroepiandrosterone sulfate [cytosol] + HCO3- [extracellular] | several | - | SLCO1A2 or SLCO1B3 or SLCO1B1 or SLCO2B1 | - Closed in the default model.
MAR06131 | estrone 3-sulfate [extracellular] + HCO3- [cytosol] + S-glutathionyl-2-4-dinitrobenzene [cytosol] -> estrone 3-sulfate [cytosol] + HCO3- [extracellular] + S-glutathionyl-2-4-dinitrobenzene [extracellular] | several | - | SLCO1B1 | 14579113, 11076396 Closed in the default model.
MAR06248 | estrone 3-sulfate [extracellular] -> estrone 3-sulfate [cytosol] | several | - | SLCO2B1 | 12883891, 12856180, 11023036, 1554704, 18021224, 4553030, 793184, 8725559, 8781017, 12739169 Closed in the default model.
MAR07946 | estrone 3-sulfate [extracellular] + 2 Na+ [extracellular] -> estrone 3-sulfate [cytosol] + 2 Na+ [cytosol] | several | - | SLC10A1 or SLC10A2 | - Closed in the default model.
Estrone-Sulphate Transport by ABCa8 | ATP [cytosol] + estrone 3-sulfate [extracellular] + H2O [cytosol] -> ADP [cytosol] + estrone 3-sulfate [cytosol] + H+ [cytosol] + Pi [cytosol] | several | - | ABCA8 | - Closed in the default model.
Folate Transport by OATP | folate [extracellular] + HCO3- [cytosol] -> folate [cytosol] + HCO3- [extracellular] | several | - | SLCO1A2 or SLCO1B1 | - Closed in the default model.
MAR07685 | hydroxide [extracellular] + THF [cytosol] <-> hydroxide [cytosol] + THF [extracellular] | several | - | SLC19A1 | 9602167
MAR07686 | hydroxide [cytosol] + thiamin-P [extracellular] -> hydroxide [extracellular] + thiamin-P [cytosol] | several | - | SLC19A1 | 9602167 Closed in the default model.
MAR07687 | 3 hydroxide [extracellular] + thiamin-PPP [cytosol] -> 3 hydroxide [cytosol] + thiamin-PPP [extracellular] | several | - | SLC19A1 | 9602167 Closed in the default model.
MAR08745 | hydroxide [cytosol] + thiamin-P [mitochondria] -> hydroxide [mitochondria] + thiamin-P [cytosol] | several | - | - | - Closed in the default model.
Thiamine Monophosphate Transport, Mitochondrial | H2O [mitochondria] + thiamin-P [cytosol] -> H2O [cytosol] + thiamin-P [mitochondria] | several | - | - | 12014993, 9755848 Closed in the default model.
Hydroxyprogesterone Transport, Antiport | 20alpha-hydroxy-4-pregnen-3-one [extracellular] + hydroxide [cytosol] <-> 20alpha-hydroxy-4-pregnen-3-one [cytosol] + hydroxide [extracellular] | several | - | SLC19A1 | 17687501
MAR07977 | 20alpha-hydroxy-4-pregnen-3-one [cytosol] -> 20alpha-hydroxy-4-pregnen-3-one [extracellular] | several | - | - | - Closed in the default model.
Hydroxyprogesterone Transport, Active | 20alpha-hydroxy-4-pregnen-3-one [extracellular] + ATP [cytosol] + H2O [cytosol] + Na+ [extracellular] -> 20alpha-hydroxy-4-pregnen-3-one [cytosol] + ADP [cytosol] + H+ [cytosol] + Na+ [cytosol] + Pi [cytosol] | several | - | - | 14980004 Closed in the default model.
Transport of Trans-4-Coumarate, Extracellular | 4-coumarate [cytosol] + hydroxide [extracellular] <-> hydroxide [cytosol] + 4-coumarate [extracellular] | several | - | SLC22A11 | 21538853, 17229912
Transport by Rfc into Extracellular Space | hydroxide [cytosol] + 5,10-methylene-THF [extracellular] -> 5,10-methylene-THF [cytosol] + hydroxide [extracellular] | several | - | SLC19A1 | 12852262 Closed in the default model.
MAR03950 | 5,10-methylene-THF [cytosol] -> 5,10-methylene-THF [mitochondria] | several | - | - | - Closed in the default model.
Transport by ABCa11 into Extracellular Space | 5,10-methylene-THF [cytosol] + ATP [cytosol] + H2O [cytosol] -> ADP [cytosol] + H+ [cytosol] + Pi [cytosol] + 5,10-methylene-THF [extracellular] | several | - | ABCB4 or ABCC2 or ABCC1 or ABCC5 or ABCG2 or ABCC11 or ABCC4 | 21568705 Closed in the default model.
Transport by Pcet into Extracellular Space | H+ [extracellular] + 5,10-methylene-THF [extracellular] -> 5,10-methylene-THF [cytosol] + H+ [cytosol] | several | - | SLC46A1 | 24653705, 23609145 Closed in the default model.
Transport by Folr into Extracellular Space | 5,10-methylene-THF [extracellular] -> 5,10-methylene-THF [cytosol] | several | 3.6.3.44 | FOLR1 or FOLR3 or FOLR2 | 21568705
Tetrahydrofolate Transport via Anion Antiport | H2O [cytosol] + THF [extracellular] -> H2O [extracellular] + THF [cytosol] | several | - | SLC19A1 | 11375437, 14770311 Closed in the default model.
MAR03952 | THF [cytosol] -> THF [mitochondria] | several | - | - | - Closed in the default model.
MAR08134 | THF [cytosol] <-> THF [lysosome] | several | - | - | -
MAR06524 | chloride [extracellular] + Na+ [extracellular] -> chloride [cytosol] + Na+ [cytosol] | several | - | SLC12A3 | - Closed in the default model.
MAR06525 | chloride [extracellular] + HCO3- [cytosol] -> chloride [cytosol] + HCO3- [extracellular] | several | - | SLC4A1 or CELSR3 or SLC26A4 or SLC26A3 or SLC4A9 or SLC4A3 or SLC4A2 | - Closed in the default model.
MAR06526 | 2 chloride [extracellular] + Na+ [extracellular] + NH4+ [extracellular] -> 2 chloride [cytosol] + Na+ [cytosol] + NH4+ [cytosol] | several | - | SLC12A2 or SLC12A1 | - Closed in the default model.
MAR06527 | chloride [extracellular] + NH4+ [extracellular] -> chloride [cytosol] + NH4+ [cytosol] | several | - | SLC12A7 or SLC12A4 or SLC12A6 | - Closed in the default model.
MAR06532 | 2 chloride [extracellular] + HCO3- [cytosol] -> 2 chloride [cytosol] + HCO3- [extracellular] | several | - | SLC4A8 or SLC4A10 or SLC26A6 | - Closed in the default model.
MAR06534 | chloride [extracellular] + 2 HCO3- [cytosol] -> chloride [cytosol] + 2 HCO3- [extracellular] | several | - | SLC26A8 or SLC26A7 or SLC26A2 or SLC26A9 | - Closed in the default model.
MAR08671 | chloride [extracellular] + 2 iodide [cytosol] -> chloride [cytosol] + 2 iodide [extracellular] | several | - | SLC26A4 | - Closed in the default model.
MAR06989 | iodide [extracellular] + Na+ [extracellular] -> iodide [cytosol] + Na+ [cytosol] | several | - | SLC5A5 | -
MAR07739 | iodide [cytosol] -> iodide [extracellular] | several | - | SLC5A8 | - Closed in the default model.
MAR08924 | iodide [extracellular] + 2 Na+ [extracellular] -> iodide [cytosol] + 2 Na+ [cytosol] | several | - | SLC5A5 | - Closed in the default model.
MAR06990 | iodide [cytosol] -> iodide [endoplasmic reticulum] | several | - | - | - Closed in the default model.
MAR09591 | alanine [extracellular] + chloride [extracellular] + 2 Na+ [extracellular] -> alanine [cytosol] + chloride [cytosol] + 2 Na+ [cytosol] | several | - | SLC6A9 or SLC6A14 | - Closed in the default model.
MAR05458 | alanine [cytosol] + glycine [extracellular] -> alanine [extracellular] + glycine [cytosol] | several | - | SLC7A5 or SLC7A10 or SLC3A2 | 14770309, 14770310 Closed in the default model.
MAR05077 | alanine [extracellular] -> alanine [cytosol] | several | - | (SLC7A8 and SLC3A2) or SLC7A2 or SLC7A5 or SLC36A1 or SLC7A10 or SLC7A1 or SLC43A1 or SLC7A7 or SLC7A3 or SLC43A2 | 12930836, 16288981, 911815, 10049700, 10574970, 11389679, 11557028, 11564694, 12824232, 14574404 Closed in the default model.
MAR05473 | alanine [cytosol] + glutamine [extracellular] -> alanine [extracellular] + glutamine [cytosol] | several | - | SLC7A5 or SLC7A10 or SLC3A2 | 14770309, 14770310 Closed in the default model.
MAR05305 | alanine [extracellular] + Na+ [extracellular] -> alanine [cytosol] + Na+ [cytosol] | several | - | SLC7A2 or SLC6A15 or SLC1A5 or SLC38A1 or SLC1A4 or SLC38A2 or SLC38A4 or SLC7A1 or SLC7A3 or SLC6A19 or SLC6A14 | 12845534, 10823827, 11452978, 15632147 Closed in the default model.
MAR05474 | alanine [cytosol] + serine [extracellular] -> alanine [extracellular] + serine [cytosol] | several | - | SLC7A5 | 14770309, 14770310 Closed in the default model.
MAR05307 | alanine [extracellular] + H+ [cytosol] + 2 Na+ [extracellular] -> alanine [cytosol] + H+ [extracellular] + 2 Na+ [cytosol] | several | - | SLC38A5 or SLC38A3 | - Closed in the default model.
MAR05475 | alanine [cytosol] + methionine [extracellular] -> alanine [extracellular] + methionine [cytosol] | several | - | SLC7A5 | 14770309, 14770310 Closed in the default model.
MAR05602 | alanine [extracellular] + glycine [cytosol] + Na+ [extracellular] -> alanine [cytosol] + glycine [extracellular] + Na+ [cytosol] | several | - | SLC7A6 or SLC7A5 | 14770309, 14770310 Closed in the default model.
MAR05476 | alanine [cytosol] + tryptophan [extracellular] -> alanine [extracellular] + tryptophan [cytosol] | several | - | SLC7A5 | 14770309, 14770310 Closed in the default model.

Subsystem: Transport reactions